AGORA2 Staphylococcus aureus M0239: CoA synthesis
Organism: Staphylococcus aureus M0239
11 reactions and 10 genes.

1. acyl-carrier protein synthase, EC 2.7.8.7
   apoprotein + Coenzyme A → acyl carrier protein + proton + adenosine 3,5-bismonophosphate(4-)  (cytosol)
   Genes: SY7_RS11285

2. 3-methyl-2-oxobutanoate hydroxymethyltransferase, EC 2.1.2.11
   3-methyl-2-oxobutanoate + Water + 5,10-Methylenetetrahydrofolate → 2-Dehydropantoate + 5,6,7,8-Tetrahydrofolate  (cytosol)
   Genes: 1157018.3.1949.peg

3. 2-dehydropantoate 2-reductase, EC 1.1.1.169
   2-Dehydropantoate + proton + Nicotinamide adenine dinucleotide phosphate - reduced → Nicotinamide adenine dinucleotide phosphate + (R)-Pantoate  (cytosol)
   Genes: 1157018.3.1803.peg or 1157018.3.1950.peg

4. pantothenate synthase, EC 6.3.2.1
   beta-alanine + ATP + (R)-Pantoate → AMP + proton + (R)-Pantothenate + Diphosphate  (cytosol)
   Genes: 1157018.3.1948.peg

5. Pantothenate Kinase, EC 2.7.1.33
   ATP + (R)-Pantothenate → D-4-Phosphopantothenate + ADP + proton  (cytosol)
   Genes: 1157018.3.1503_8.peg

6. Phosphopantothenate-Cysteine Ligase, EC 6.3.2.-, 6.3.2.5
   D-4-Phosphopantothenate + ATP + L-cysteine → N-((R)-4-Phosphopantothenoyl)-L-cysteine + AMP + proton + Diphosphate  (cytosol)
   Genes: SY7_RS07030

7. Phosphopantothenoylcysteine Decarboxylase, EC 4.1.1.36
   N-((R)-4-Phosphopantothenoyl)-L-cysteine + proton → Carbon dioxide + Pantetheine 4-phosphate  (cytosol)
   Genes: 1157018.3.605.peg

8. Phosphopantetheine Adenylyltransferase (Ec 2.7.7.3)
   ATP + proton + Pantetheine 4-phosphate → Dephospho-CoA + Diphosphate  (cytosol)
   Genes: 1157018.3.515_15.peg

9. Dephospho Coenzyme A Kinase, EC 2.7.1.24
   ATP + Dephospho-CoA → ADP + Coenzyme A + proton  (cytosol)
   Genes: 1157018.3.1082_12.peg

10. ATP:Pantothenate 4-Phosphotransferase, EC 2.7.1.33
   ATP + pantetheine ⇌ ADP + proton + Pantetheine 4-phosphate  (cytosol)
   Genes: 1157018.3.1503_8.peg

11. (R)-4-Phosphopantothenate:L-Cysteine Ligase Ec:6.3.2.5
   D-4-Phosphopantothenate + CTP + L-cysteine → N-((R)-4-Phosphopantothenoyl)-L-cysteine + CMP + proton + Diphosphate  (cytosol)
   Genes: 1157018.3.605.peg